One subsystem of Path2Models BMID000000140768, a genome-scale metabolic model of Streptomyces griseus subsp. griseus (strain JCM 4626 / NBRC 13350): 1 reaction and 2 genes.
The model assigns no subsystems; reactions are grouped by the KEGG pathway of their KEGG reaction, so a group may be only a fragment of its pathway. Arrows are two-way because the pipeline did not curate directions.

reaction | equation | compartment | EC | gene rule | PMID
dTDPglucose 4,6-hydro-lyase | H2O + dTDP-4-dehydro-6-deoxy-alpha-D-glucose <-> dTDP-alpha-D-glucose | intracellular | 4.2.1.46 | SGR_5929 or SGR_638 | -

Genes: SGR_5929, SGR_638

Subsystem: Biosynthesis of vancomycin group antibiotics